SRR9205625.asm1 (Gibbons-Lab/2021_microbiome_course_data): TCA cycle
Organism: an organism or community that the file does not name
3 reactions and 5 genes.
The model file names no subsystems; reactions are grouped by the subsystem or pathway that their identifiers have in BiGG, VMH, KEGG or MetaCyc, so a group may be only a fragment of its pathway.

1. 2-oxoglutarate synthase (rev) (OOR3r), EC 1.2.7.3
   2-Oxoglutarate + CoA + Oxidized ferredoxin → H+ + CO2 + Reduced ferredoxin + Succinyl-CoA  (cytosol)
   Genes: k141_29_48 and k141_29_49

2. Pyruvate carboxylase (PC), EC 6.4.1.1
   ATP + Bicarbonate + Pyruvate → ADP + H+ + Oxaloacetate + Phosphate  (cytosol)
   Genes: k141_42_39

3. Pyruvate dehydrogenase (dihydrolipoamide dehydrogenase) reversible (PDHcr), EC 1.8.1.4
   Dihydrolipoamide + NAD+ → H+ + Lipoamide + NADH  (cytosol)
   Genes: k141_27_1 or k141_62_172

Genes: k141_29_48, k141_29_49, k141_42_39, k141_27_1, k141_62_172